Lactobacillus rhamnosus strain Lrh1 (Tjmoutinho/Lactobacillus): Propanoate metabolism
Organism: Lacticaseibacillus rhamnosus
8 reactions and 12 genes.
The model file names no subsystems; reactions are grouped by the subsystem or pathway that their identifiers have in BiGG, VMH, KEGG or MetaCyc, so a group may be only a fragment of its pathway.

1. (S)-2-Methyl-3-oxopropanoyl-CoA:pyruvate carboxyltransferase (rxn00678_c), EC 2.1.3.1
   Pyruvate + D-methylmalonyl-CoA <-> Oxaloacetate + Propionyl-CoA  (cytosol)
   Genes: 47715_._149_._peg_._408

2. Malonyl-CoA:pyruvate carboxytransferase (rxn00258_c), EC 2.1.3.1
   Pyruvate + Malonyl-CoA <-> Acetyl-CoA + Oxaloacetate  (cytosol)
   Genes: 47715_._149_._peg_._408

3. propanoyl-CoA:formate C-propanoyltransferase (rxn04794_c), EC 2.3.1.-, 2.3.1.54
   CoA + 2-Oxobutyrate <-> Formate + Propionyl-CoA  (cytosol)
   Genes: 47715_._149_._peg_._1578 or 47715_._149_._peg_._1579

4. propanoyl-CoA:phosphate propanoyltransferase (rxn00670_c), EC 2.3.1.-, 2.3.1.222, 2.3.1.8
   Phosphate + Propionyl-CoA <-> CoA + Propionyl phosphate  (cytosol)
   Genes: 47715_._149_._peg_._2715

5. ATP:propanoate phosphotransferase (rxn00985_c), EC 2.7.2.1, 2.7.2.15
   ATP + Propionate <-> ADP + Propionyl phosphate  (cytosol)
   Genes: 47715_._149_._peg_._1357 or 47715_._149_._peg_._1782

6. 3-oxopropanoate:NADP+ oxidoreductase (CoA-malonylating) (rxn00532_c), EC 1.2.1.-, 1.2.1.18, 1.2.1.75
   NADP + CoA + 3-Oxopropanoate <-> NADPH + H+ + Malonyl-CoA  (cytosol)
   Genes: 47715_._149_._peg_._2301

7. (S)-Methylmalonyl-CoA hydrolase (rxn01995_c), EC 3.1.2.17
   H2O + D-methylmalonyl-CoA <-> CoA + H+ + Methylmalonate  (cytosol)
   Genes: 47715_._149_._peg_._165

8. 2-Hydroxybutyrate:NAD+ oxidoreductase (rxn00741_c), EC 1.1.1.27
   NAD + 2-Hydroxybutyrate <-> NADH + H+ + 2-Oxobutyrate  (cytosol)
   Genes: 47715_._149_._peg_._1056 or 47715_._149_._peg_._1362 or 47715_._149_._peg_._1386 or 47715_._149_._peg_._269

Genes: 47715_._149_._peg_._408, 47715_._149_._peg_._1578, 47715_._149_._peg_._1579, 47715_._149_._peg_._2301, 47715_._149_._peg_._2715, 47715_._149_._peg_._1357, 47715_._149_._peg_._1782, 47715_._149_._peg_._165, 47715_._149_._peg_._1056, 47715_._149_._peg_._1362, 47715_._149_._peg_._1386, 47715_._149_._peg_._269